Path2Models BMID000000142030: Cysteine and methionine metabolism
Organism: Prochlorococcus marinus (strain MIT 9515)
28 reactions and 17 genes.
The model assigns no subsystems; reactions are grouped by the KEGG pathway of their KEGG reaction, so a group may be only a fragment of its pathway. Arrows are two-way because the pipeline did not curate directions.

1. ATP:L-aspartate 4-phosphotransferase, EC 2.7.2.4
   ATP + L-aspartate(1-) <=> 4-phosphonato-L-aspartic acid(2-) + ADP  (intracellular)
   Genes: P9515_RS08825 [P9515_18381]
   KEGG R00480

2. L-Aspartate-4-semialdehyde:NADP+ oxidoreductase (phosphorylating), EC 1.2.1.11
   H(+) + 4-phosphonato-L-aspartic acid(2-) + NADPH <=> L-aspartate 4-semialdehyde + NADP(+) + phosphate  (intracellular)
   Genes: P9515_RS08855 [P9515_18441]
   KEGG R02291

3. L-Homoserine:NAD+ oxidoreductase, EC 1.1.1.3
   H(+) + NADH(2-) + L-aspartate 4-semialdehyde <=> L-homoserine zwitterion + NAD(+)  (intracellular)
   Genes: P9515_RS05515 [P9515_11421]
   KEGG R01773

4. L-homoserine:NADP+ oxidoreductase, EC 1.1.1.3
   H(+) + L-aspartate 4-semialdehyde + NADPH <=> L-homoserine zwitterion + NADP(+)  (intracellular)
   Genes: P9515_RS05515 [P9515_11421]
   KEGG R01775

5. Succinyl-CoA:L-homoserine O-succinyltransferase, EC 2.3.1.46
   CoA + O-succinyl-L-homoserinate(1-) <=> L-homoserine zwitterion + succinyl-CoA(5-)  (intracellular)
   Genes: P9515_RS03520 [P9515_07091]
   KEGG R01777

6. S-methyl-5'-thioadenosine:phosphate S-methyl-5-thio-alpha-D-ribosyl-transferase, EC 2.4.2.28
   adenine + S-methyl-5-thio-alpha-D-ribose 1-phosphate(2-) <=> 5'-S-methyl-5'-thioadenosine + phosphate  (intracellular)
   Genes: mtnP [P9515_03341]
   KEGG R01402

7. S-adenosylmethioninamine:putrescine 3-aminopropyltransferase, EC 2.5.1.16
   H(+) + spermidine(3+) + 5'-S-methyl-5'-thioadenosine <=> putrescine + S-adenosylmethioninaminium  (intracellular)
   Genes: speE [P9515_18761]
   KEGG R01920

8. S-adenosyl-L-methionine carboxy-lyase [(5-deoxy-5-adenosyl)(3-aminopropyl)methylsulfonium-forming], EC 4.1.1.50
   H(+) + S-adenosyl-L-methionine <=> CO(2) + S-adenosylmethioninaminium  (intracellular)
   Genes: speD [P9515_17591]
   KEGG R00178

9. S-adenosylmethioninamine:spermidine 3-aminopropyltransferase, EC 2.5.1.16, 2.5.1.22
   H(+) + 5'-S-methyl-5'-thioadenosine + spermine(4+) <=> spermidine(3+) + S-adenosylmethioninaminium  (intracellular)
   Genes: speE [P9515_18761]
   KEGG R02869

10. S-Adenosyl-L-homocysteine hydrolase, EC 3.3.1.1
   S-adenosyl-L-homocysteine + H2O <=> homocysteine zwitterion + adenosine  (intracellular)
   Genes: ahcY [P9515_18141]
   KEGG R00192

11. 5-Methyltetrahydrofolate:L-homocysteine S-methyltransferase, EC 2.1.1.13, 2.1.1.14
   L-methionine zwitterion + (6S)-5,6,7,8-tetrahydrofolate <=> homocysteine zwitterion + 5-methyltetrahydrofolate(2-)  (intracellular)
   Genes: metH [P9515_09591]
   KEGG R00946

12. O4-succinyl-L-homoserine:hydrogen sulfide S-(3-amino-3-carboxypropyl)transferase, EC 2.5.1.-, 2.5.1.48, 4.2.99.9
   O-succinyl-L-homoserinate(1-) + hydrogen sulfide <=> homocysteine zwitterion + succinate(2-)  (intracellular)
   Genes: P9515_RS02315 [P9515_04691] or P9515_RS02320 [P9515_04701]
   KEGG R01288

13. O-acetyl-L-homoserine acetate-lyase (L-homocysteine forming), EC 2.5.1.49
   H(+) + thioredoxin + trioxidosulfanidosulfate(1-) + O-acetyl-L-homoserine zwitterion <=> homocysteine zwitterion + thioredoxin disulfide + acetate + HSO(3)(-)  (intracellular)
   Genes: P9515_RS02315 [P9515_04691] or P9515_RS02320 [P9515_04701] or P9515_RS03515 [P9515_07081]
   KEGG R02026

14. O3-acetyl-L-serine:hydrogen-sulfide 2-amino-2-carboxyethyltransferase, EC 2.5.1.47, 2.5.1.49, 2.5.1.65, 4.2.99.8
   acetate + L-cysteine zwitterion <=> O-acetyl-L-serine zwitterion + hydrogen sulfide  (intracellular)
   Genes: cysK [P9515_01371] or cysK [P9515_04681]
   KEGG R00897

15. acetyl-CoA:L-serine O-acetyltransferase, EC 2.3.1.30
   CoA + O-acetyl-L-serine zwitterion <=> acetyl-CoA(4-) + L-serine  (intracellular)
   Genes: cysE [P9515_18271]
   KEGG R00586

16. O-acetyl-L-homoserine:hydrogen sulfide S-(3-amino-3-carboxypropyl)transferase, EC 2.5.1.49, 4.2.99.10, 4.2.99.8
   O-acetyl-L-homoserine zwitterion + hydrogen sulfide <=> homocysteine zwitterion + acetate  (intracellular)
   Genes: P9515_RS03515 [P9515_07081] or P9515_RS02315 [P9515_04691] or P9515_RS02320 [P9515_04701]
   KEGG R01287

17. O-Acetyl-L-homoserine succinate-lyase (adding cysteine), EC 2.5.1.48, 2.5.1.49, 4.2.99.9
   H(+) + acetate + L-cystathionine dizwitterion <=> L-cysteine zwitterion + O-acetyl-L-homoserine zwitterion  (intracellular)
   Genes: P9515_RS02315 [P9515_04691] or P9515_RS02320 [P9515_04701]
   KEGG R03217

18. L-cysteine:2-oxoglutarate aminotransferase, EC 2.6.1.1
   2-oxoglutarate + L-cysteine zwitterion <=> 3-mercaptopyruvate + glutamate(1-)  (intracellular)
   Genes: P9515_RS03705 [P9515_07471]
   KEGG R00896

19. L-Cysteine:2-oxoglutarate aminotransferase, EC 2.6.1.1, 2.6.1.3
   2-oxoglutarate + L-cysteine zwitterion <=> 3-mercaptopyruvate + L-glutamate  (intracellular)
   Genes: P9515_RS03705 [P9515_07471]
   KEGG R00895

20. L-cysteate:2-oxoglutarate aminotransferase, EC 2.6.1.1
   2-oxoglutarate + L-cysteate(1-) <=> 3-sulfonatopyruvate(2-) + L-glutamate  (intracellular)
   Genes: P9515_RS03705 [P9515_07471]
   KEGG R02433

21. 3-sulfino-L-alanine:2-oxoglutarate aminotransferase, EC 2.6.1.-, 2.6.1.1
   2-oxoglutarate + 3-sulfino-L-alanine <=> 3-sulfinyl-pyruvate + L-glutamate  (intracellular)
   Genes: P9515_RS03705 [P9515_07471]
   KEGG R02619

22. O-Succinyl-L-homoserine succinate-lyase (adding cysteine), EC 2.5.1.48, 4.2.99.9
   H(+) + succinate(2-) + L-cystathionine dizwitterion <=> L-cysteine zwitterion + O-succinyl-L-homoserinate(1-)  (intracellular)
   Genes: P9515_RS02315 [P9515_04691] or P9515_RS02320 [P9515_04701]
   KEGG R03260

23. O-Succinyl-L-homoserine succinate-lyase (deaminating; 2-oxobutanoate-forming), EC 2.5.1.48, 4.2.99.9
   H(+) + H2O + O-succinyl-L-homoserinate(1-) <=> 2 H(+) + NH4(+) + 2-oxobutanoate + succinate(2-)  (intracellular)
   Genes: P9515_RS02315 [P9515_04691] or P9515_RS02320 [P9515_04701]
   KEGG R00999

24. S-Adenosyl-L-methionine:L-homocysteine S-methyltransferase, EC 2.1.1.-, 2.1.1.10
   H(+) + S-adenosyl-L-homocysteine + L-methionine zwitterion <=> homocysteine zwitterion + S-adenosyl-L-methionine  (intracellular)
   Genes: metH [P9515_09591]
   KEGG R00650

25. ATP:L-methionine S-adenosyltransferase, EC 2.5.1.6
   H2O + ATP + L-methionine zwitterion <=> diphosphate(3-) + S-adenosyl-L-methionine + phosphate  (intracellular)
   Genes: metK [P9515_03441]
   KEGG R00177

26. S-Adenosyl-L-methionine:DNA (cytosine-5-)-methyltransferase, EC 2.1.1.37
   H(+) + a DNA 5-methylcytosine + S-adenosyl-L-homocysteine <=> DNA-Cytosines + S-adenosyl-L-methionine  (intracellular)
   Genes: P9515_RS02180 [P9515_04441]
   KEGG R04858

27. Trimethylaminoacetate:L-homosysteine S-methyltransferase, EC 2.1.1.5
   homocysteine zwitterion + betaine <=> N,N-dimethylglycine zwitterion + L-methionine zwitterion  (intracellular)
   Genes: metH [P9515_09591]
   KEGG R02821

28. 5-Methyltetrahydropteroyltri-L-glutamate:L-homocysteine S-methyltransferase, EC 2.1.1.14
   homocysteine zwitterion + 5-methyltetrahydropteroyltri-L-glutamate(4-) <=> tetrahydropteroyltri-L-glutamate(4-) + L-methionine zwitterion  (intracellular)
   Genes: metH [P9515_09591]
   KEGG R04405

Genes: P9515_RS08825, P9515_RS08855, P9515_RS05515, mtnP, speE, speD, metH, metK, ahcY, P9515_RS02180, P9515_RS02315, P9515_RS02320, cysK, cysE, P9515_RS03705, P9515_RS03520, P9515_RS03515